EMBL GEMs Ruminococcus lactaris ATCC 29176: Methionine Metabolism
Organism: Ruminococcus lactaris ATCC 29176
16 reactions and 12 genes.
The model file names no subsystems; reactions are grouped by the subsystem or pathway that their identifiers have in BiGG, VMH, KEGG or MetaCyc, so a group may be only a fragment of its pathway.

reaction | equation | compartment | EC | gene rule | PMID
Homoserine O trans acetylase | Acetyl-CoA + L-Homoserine <-> Coenzyme A + O Acetyl L homoserine | cytosol | 2.3.1.31 | NQ541_RS11805 [WP_005609514_1] or metA [WP_005609619_1] | -
O acetylhomoserine  thiol  lyase | Hydrogen sulfide + O Acetyl L homoserine -> Acetate + H+ + L-Homocysteine | cytosol | 2.5.1.49 | WP_005609512.1 or NQ541_RS11805 [WP_005609514_1] or NQ541_RS06670 [WP_005612220_1] | -
Methionine synthase | 5-Methyltetrahydrofolate + L-Homocysteine -> H+ + L-Methionine + 5,6,7,8-Tetrahydrofolate | cytosol | 2.1.1.13 | NQ541_RS05190 [WP_005610123_1] or metE [WP_005613099_1] or NQ541_RS09245 [WP_044941118_1] | -
Methionine adenosyltransferase | ATP + H2O + L-Methionine -> S-Adenosyl-L-methionine + Phosphate + Diphosphate | cytosol | 2.5.1.6 | metK [WP_023920724_1] | -
Cytosine 5 methyltransferase | S-Adenosyl-L-methionine + Cytosine <-> S-Adenosyl-L-homocysteine + H+ + 5-Methylcytosine | cytosol | 2.1.1.37 | - | -
S-adenosylhomocysteine nucleosidase | S-Adenosyl-L-homocysteine + H2O -> Adenine + S-Ribosyl-L-homocysteine | cytosol | 3.2.2.9 | NQ541_RS07230 [WP_005609214_1] or NQ541_RS01425 [WP_005610991_1] | -
S-ribosylhomocysteine cleavage enzyme | S-Ribosyl-L-homocysteine -> 4,5-dihydroxy-2,3-pentanedione + L-Homocysteine | cytosol | 4.4.1.21 | NQ541_RS10295 [WP_005609870_1] | -
4,5-dihydroxy-2,3-pentanedione cyclization (spontaneous) | 4,5-dihydroxy-2,3-pentanedione -> H2O + 4-hydroxy-5-methyl-3(2H)-furanone | cytosol | - | none (spontaneous) | -
METS | 5-Methyltetrahydrofolate + L-Homocysteine -> L-Methionine + 5,6,7,8-Tetrahydrofolate | cytosol | 2.1.1.13 | metE [WP_005613099_1] | -
Metb1 | L-Cysteine + O Acetyl L homoserine -> Acetate + L-Cystathionine + H+ | cytosol | 2.5.1.48 | WP_005609512.1 | -
Cystathionine g lyase | L-Cystathionine + H2O -> 2-Oxobutanoate + L-Cysteine + Ammonium | cytosol | 4.4.1.1 | WP_005609512.1 | -
O-succinylhomoserine lyase (L-cysteine) | L-Cysteine + O-Succinyl-L-homoserine -> L-Cystathionine + H+ + Succinate | cytosol | 2.5.1.48 | WP_005609512.1 | -
Cystathionine b-lyase | L-Cystathionine + H2O -> L-Homocysteine + Ammonium + Pyruvate | cytosol | 4.4.1.8 | NQ541_RS11790 [WP_005609511_1] or WP_005609512.1 | -
Homoserine O-succinyltransferase | L-Homoserine + Succinyl-CoA -> Coenzyme A + O-Succinyl-L-homoserine | cytosol | 2.3.1.46 | metA [WP_005609619_1] | -
O-succinylhomoserine lyase (H2S) | Hydrogen sulfide + O-Succinyl-L-homoserine -> H+ + L-Homocysteine + Succinate | cytosol | 2.5.1.48 | WP_005609512.1 or NQ541_RS11805 [WP_005609514_1] | -
O succinylhomoserine lyase  elimination   reversible | H2O + O-Succinyl-L-homoserine -> 2-Oxobutanoate + H+ + Ammonium + Succinate | cytosol | 4.2.99.9 | WP_005609512.1 | -

Genes: NQ541_RS07230, NQ541_RS01425, WP_005609512.1, NQ541_RS11805, NQ541_RS06670, NQ541_RS11790, metA, metK, NQ541_RS05190, metE, NQ541_RS09245, NQ541_RS10295